Tryptophan metabolism - Halorubrum sp. BOL3-1
KEGG pathway halb00380
Organism: Halorubrum sp. BOL3-1 (Prokaryotes > Archaea > Methanobacteriota > Halorubrum)
Derived from the reference map by orthology, which does not show that the pathway is active here.
Class: Metabolism > Amino acid metabolism

Reactions:
3-Hydroxy-L-kynurenine => 3-Hydroxyanthranilate. 3-Hydroxy-L-kynurenine + H2O <=> 3-Hydroxyanthranilate + L-Alanine (R02668, EC 3.7.1.3). Catalysed by kynureninase: kynU (EKH57_10165).
3-Hydroxyanthranilate => Cinnavalininate. 2 3-Hydroxyanthranilate + 4 Oxygen <=> Cinnavalininate + 2 Superoxide + 2 Hydrogen peroxide + 2 H+ (R02670, EC 1.11.1.21). Catalysed by catalase-peroxidase: katG (EKH57_10645).
Indole-3-acetaldehyde => Indole-3-acetate. Indole-3-acetaldehyde + NAD+ + H2O <=> Indole-3-acetate + NADH + H+ (R02678, EC 1.2.1.3). Catalysed by aldehyde dehydrogenase (NAD+): EKH57_06470.
(Indol-3-yl)acetamide => Indole-3-acetate. (Indol-3-yl)acetamide + H2O <=> Indole-3-acetate + Ammonia (R03096, EC 3.5.1.4). Catalysed by amidase: EKH57_16990.
L-Formylkynurenine => Formylanthranilate. L-Formylkynurenine + H2O <=> Formylanthranilate + L-Alanine (R03936, EC 3.7.1.3). Catalysed by kynureninase: kynU.
L-Kynurenine => Anthranilate. L-Kynurenine + H2O <=> Anthranilate + L-Alanine (R00987, EC 3.7.1.3). Catalysed by kynureninase: kynU.
2-Oxoadipate => Glutaryl-CoA. 2-Oxoadipate + CoA + NAD+ <=> Glutaryl-CoA + CO2 + NADH + H+ (R01933, EC 1.2.1.-). Catalysed by dihydrolipoyl dehydrogenase: lpdA (EKH57_10650).
Glutaryl-CoA => Crotonoyl-CoA. Glutaryl-CoA + Electron-transferring flavoprotein <=> Crotonoyl-CoA + Reduced electron-transferring flavoprotein + CO2 (R02488, EC 1.3.8.6). Catalysed by glutaryl-CoA dehydrogenase: EKH57_01915.
Acetoacetyl-CoA => Acetyl-CoA. 2 Acetyl-CoA <=> CoA + Acetoacetyl-CoA (R00238, EC 2.3.1.9). Catalysed by acetyl-CoA C-acetyltransferase: EKH57_08210, EKH57_04535.
5-Hydroxyindoleacetaldehyde => 5-Hydroxyindoleacetate. 5-Hydroxyindoleacetaldehyde + NAD+ + H2O <=> 5-Hydroxyindoleacetate + H+ + NADH (R04903, EC 1.2.1.3). Catalysed by aldehyde dehydrogenase (NAD+): EKH57_06470.
